Sutterella_wadsworthensis_2_1_59BFAA_SEED_model (LuisSoares/MMinte): Terpenoid backbone biosynthesis
Organism: Sutterella wadsworthensis
13 reactions and 11 genes.
The model file names no subsystems; reactions are grouped by the subsystem or pathway that their identifiers have in BiGG, VMH, KEGG or MetaCyc, so a group may be only a fragment of its pathway.

reaction | equation | compartment | EC | gene rule | PMID
rxn04996_c0: dimethyallyl diphosphate:NADP+ oxidoreductase | NADPH + H+ + 1-Hydroxy-2-methyl-2-butenyl 4-diphosphate → H2O + NADP + DMAPP | cytosol_0 | 1.17.1.2 | RefSeq.742823.3.ADMG01000035.CDS.48500.49441.fwd or fig|742823.3.peg.1486 | -
rxn01213_c0: Dimethylallyl-diphosphate:isopentenyl-diphosphate | Isopentenyldiphosphate + DMAPP → PPi + H+ + Geranyldiphosphate | cytosol_0 | 2.5.1.1 | fig|742823.3.peg.1679 and fig|742823.3.peg.1679 and fig|742823.3.peg.1679 and (fig|742823.3.peg.1598 or fig|742823.3.peg.1679) | -
rxn01466_c0: Geranyl-diphosphate:isopentenyl-diphosphate geranyltrans-transferase | Isopentenyldiphosphate + Geranyldiphosphate → PPi + H+ + Farnesyldiphosphate | cytosol_0 | 2.5.1.10 | (fig|742823.3.peg.1679 and fig|742823.3.peg.1679 and fig|742823.3.peg.1679 and (fig|742823.3.peg.1598 or fig|742823.3.peg.1679)) or (fig|742823.3.peg.1598 or fig|742823.3.peg.1679) | -
rxn01486_c0: trans trans Farnesyl diphosphate isopentenyl diphosphate farnesyltranstransferase | Isopentenyldiphosphate + Farnesyldiphosphate → PPi + H+ + Geranylgeranyl diphosphate | cytosol_0 | 2.5.1.29 | fig|742823.3.peg.1679 or fig|742823.3.peg.1679 | -
rxn09345_c0: Undecaprenyl diphosphate synthase | 8 Isopentenyldiphosphate + Farnesyldiphosphate ⇌ 8 PPi + 8 H+ + Bactoprenyl diphosphate | cytosol_0 | 2.5.1.31 | fig|742823.3.peg.1100 | -
rxn03958_c0: 1-Deoxy-D-xylulose-5-phosphate isomeroreductase | NADP + 2-C-methyl-D-erythritol4-phosphate ⇌ NADPH + H+ + 1-deoxy-D-xylulose5-phosphate | cytosol_0 | 1.1.1.267 | RefSeq.742823.3.ADMG01000029.CDS.35884.37050.rev or fig|742823.3.peg.1096 | -
rxn08352_c0: 1-hydroxy-2-methyl-2-(E)-butenyl 4-diphosphate reductase (dmpp) | NADH + H+ + 1-Hydroxy-2-methyl-2-butenyl 4-diphosphate → H2O + NAD + DMAPP | cytosol_0 | 1.17.1.2 | RefSeq.742823.3.ADMG01000035.CDS.48500.49441.fwd or fig|742823.3.peg.1486 | -
rxn00829_c0: ATP R 5 diphosphomevalonate carboxy lyase adding ATP isopentenyl diphosphate forming | ATP + 5-diphosphomevalonate → ADP + Phosphate + CO2 + Isopentenyldiphosphate | cytosol_0 | 4.1.1.33 | RefSeq.742823.3.ADMG01000017.CDS.163882.164946.fwd | -
rxn08756_c0: isopentenyl diphosphate NAD oxidoreductase | NADH + H+ + 1-Hydroxy-2-methyl-2-butenyl 4-diphosphate → H2O + NAD + Isopentenyldiphosphate | cytosol_0 | 1.17.1.2 | RefSeq.742823.3.ADMG01000035.CDS.48500.49441.fwd or fig|742823.3.peg.1486 | -
rxn04113_c0: isopentenyl-diphosphate:NAD(P)+ oxidoreductase | NADPH + H+ + 1-Hydroxy-2-methyl-2-butenyl 4-diphosphate → H2O + NADP + Isopentenyldiphosphate | cytosol_0 | 1.17.1.2 | RefSeq.742823.3.ADMG01000035.CDS.48500.49441.fwd or fig|742823.3.peg.1486 | -
rxn03907_c0: CTP: 2-C-Methyl-D-erythritol 4-phosphate cytidylyltransferase | 2-C-methyl-D-erythritol4-phosphate + CTP → PPi + 4--cytidine5-diphospho-2-C-methyl-D-erythritol | cytosol_0 | 2.7.7.60 | unknown gene | -
rxn03908_c0: ATP 4 Cytidine 5 diphospho 2 C methyl D erythritol 2 phosphotransferase | ATP + 4--cytidine5-diphospho-2-C-methyl-D-erythritol ⇌ ADP + H+ + 2-phospho-4--cytidine5-diphospho-2-C-methyl-D-erythritol | cytosol_0 | 2.7.1.148 | fig|742823.3.peg.562 | -
rxn03910_c0: 2 Phospho 4 cytidine 5 diphospho 2 C methyl D erythritol CMP lyase cyclizing | 2-phospho-4--cytidine5-diphospho-2-C-methyl-D-erythritol ⇌ CMP + 2-C-methyl-D-erythritol2-4-cyclodiphosphate | cytosol_0 | 4.6.1.12 | RefSeq.742823.3.ADMG01000004.CDS.18789.19967.rev or fig|742823.3.peg.89 | -

Genes: RefSeq.742823.3.ADMG01000035.CDS.48500.49441.fwd, fig|742823.3.peg.1486, fig|742823.3.peg.1679, RefSeq.742823.3.ADMG01000029.CDS.35884.37050.rev, fig|742823.3.peg.1096, RefSeq.742823.3.ADMG01000004.CDS.18789.19967.rev, fig|742823.3.peg.89, fig|742823.3.peg.562, RefSeq.742823.3.ADMG01000017.CDS.163882.164946.fwd, fig|742823.3.peg.1598, fig|742823.3.peg.1100